A KEGG organism pathway
Organism: Aminobacterium sp. MB27-C1 (Prokaryotes > Bacteria > Synergistota > Aminobacterium)
Projected from a reference pathway through KEGG orthologs, so not all of it need apply to this organism.

Reactions
* Hydrogen sulfide => L-Cysteine. O-Acetyl-L-serine + Hydrogen sulfide <=> L-Cysteine + Acetate (R00897, EC 2.5.1.47). Catalysed by cysteine synthase: RBH88_09870, cysK (RBH88_10400).

Name of this pathway: Sulfur cycle - Aminobacterium sp. MB27-C1
KEGG pathway amiz01320
Class: Pathway map

Modules complete in this genome
* Cysteine biosynthesis, serine => cysteine (M00021)
